EMBL GEMs Bacteroides plebeius DSM 17135: Starch metabolism
Organism: Bacteroides plebeius DSM 17135
3 reactions and 2 genes.
The model file names no subsystems; reactions are grouped by the subsystem or pathway that their identifiers have in BiGG, VMH, KEGG or MetaCyc, so a group may be only a fragment of its pathway.

1. Starch hydrolysis by alpha-1,4-amylase and alpha-1,6 pullulanase
   499 H2O + Starch n=1200 repeat units (300 repeat units amylose, 900 repeat units amylopectin, corresponds to potatoe starch) → 100 D-Glucose + 100 Maltose + 300 Maltotriose  (extracellular space)
   Genes: BACPLE_RS00620 [WP_007557906_1] and pulA [WP_007558375_1]

2. Amylose hydrolysis by alpha-1,4-amylase
   199 H2O + Amylose (n=300 repeat units, alpha-1,4-glc) → 100 D-Glucose + 100 Maltose  (extracellular space)
   Genes: BACPLE_RS00620 [WP_007557906_1]

3. Pullulane hydrolysis by alpha-1,6 pullulanase and ?
   399 H2O + Pullulan (n=1200 repeat units, alpha-1,4 and alph-1,6 bounds) → 400 Maltotriose  (extracellular space)
   Genes: pulA [WP_007558375_1]